Shigella dysenteriae Sd197_GCF_000012005.1.seed (wupeng1998/PEAR): Sulfur metabolism
Organism: Shigella dysenteriae Sd197
3 reactions and 5 genes.
The model file names no subsystems; reactions are grouped by the subsystem or pathway that their identifiers have in BiGG, VMH, KEGG or MetaCyc, so a group may be only a fragment of its pathway.

- HCN + H2S2O3 ⇌ H+ + Sulfite + Thiocyanate in the cytosol. thiosulfate:cyanide sulfurtranserase (EC 2.8.1.1), encoded by WP_000371932.1.
- 3 H2O + 3 NADP + H2S ⇌ 3 NADPH + 3 H+ + Sulfite in the cytosol. hydrogen-sulfide:NADP+ oxidoreductase (EC 1.8.1.2, 1.8.2.2), encoded by WP_000211931.1 and WP_001290733.1.
- 3-phosphoadenylylsulfate + trdrd → Adenosine 3-5-bisphosphate + H+ + Sulfite + trdox in the cytosol. adenosine 3',5'-bisphosphate,sulfite:oxidized-thioredoxin oxidoreductase (3'-phosphoadenosine-5'-phosphosulfate -forming) (EC 1.8.4.8), encoded by trxA or WP_000039858.1.

Genes: WP_000371932.1, trxA, WP_000039858.1, WP_000211931.1, WP_001290733.1